One subsystem of L_lactis_fbc_delGLNS (behzadk/ParaGEM), a genome-scale metabolic model of an organism or community that the file does not name: 13 reactions and 3 genes.
The model file names no subsystems; reactions are grouped by the subsystem or pathway that their identifiers have in BiGG, VMH, KEGG or MetaCyc, so a group may be only a fragment of its pathway.

1. Acetyl CoA C acyltransferase  decanoyl CoA, EC 2.3.1.16
   Acetyl-CoA + Decanoyl CoA <-> 3-Oxododecanoyl-CoA + CoA  (cytosol)

2. Acyl CoA dehydrogenase  decanoyl CoA, EC 1.1.1, 1.3.99.3
   NAD+ + Decanoyl CoA <-> Trans-Dec-2-enoyl-CoA + H+ + NADH  (cytosol)

3. Fatty acid  CoA ligase  Iso C140
   ATP + CoA + Fatty acid (Iso-C14:0) -> AMP + Diphosphate + Iso C140 CoA  (cytosol)
   Genes: AAK05880_1

4. 1 acylglycerol 3 phosphate O acyltransferase
   0.1 Palmitoyl-CoA (n-C16:0CoA) + 0.03 Tetradecanoyl-CoA (n-C14:0CoA) + 0.01 1 Acyl sn glycerol 3 phsophate + 0.07 Iso C170 CoA + 0.17 Anteiso C170 CoA + 0.01 Iso C140 CoA + 0.2 Iso C150 CoA + 0.34 Anteiso C150 CoA + 0.05 Iso C160 CoA + 0.03 Stearyl CoA n C180CoA <-> CoA + 0.01 1 2 diacyl sn glycerol 3 phosphate  (cytosol)
   Genes: AAK04210_1

5. Phosphatidic acid phosphatase
   H2O + 0.01 1 2 diacyl sn glycerol 3 phosphate -> Phosphate + 0.01 1 2 diacylglycerol  (cytosol)

6. Diacylglycerol kinase
   ATP + 0.01 1 2 diacylglycerol -> ADP + H+ + 0.01 1 2 diacyl sn glycerol 3 phosphate  (cytosol)
   Genes: AAK05185_1

7. UDP glucosyltransferase  diglucosyl
   2 UDPglucose + 0.01 1 2 diacylglycerol -> 2 H+ + 2 UDP + 0.01 Diglucosyl 1 2 diacylglycerol  (cytosol)

8. Glycerol 3 phosphate O acyltransferase
   Glycerol 3-phosphate + 0.1 Palmitoyl-CoA (n-C16:0CoA) + 0.03 Tetradecanoyl-CoA (n-C14:0CoA) + 0.07 Iso C170 CoA + 0.17 Anteiso C170 CoA + 0.01 Iso C140 CoA + 0.2 Iso C150 CoA + 0.34 Anteiso C150 CoA + 0.05 Iso C160 CoA + 0.03 Stearyl CoA n C180CoA -> CoA + 0.01 1 Acyl sn glycerol 3 phsophate  (cytosol)

9. Fatty acid  CoA ligase  anteiso C150
   ATP + CoA + Fatty acid (Anteiso-C15:0) -> AMP + Diphosphate + Anteiso C150 CoA  (cytosol)
   Genes: AAK05880_1

10. Fatty acid  CoA ligase  Iso C150
   ATP + CoA + Fatty acid (Iso-C15:0) -> AMP + Diphosphate + Iso C150 CoA  (cytosol)
   Genes: AAK05880_1

11. Fatty acid  CoA ligase  Iso C160
   ATP + CoA + Fatty acid (iso-C16:0) -> AMP + Diphosphate + Iso C160 CoA  (cytosol)
   Genes: AAK05880_1

12. Fatty acid  CoA ligase  anteiso C170
   ATP + CoA + Fatty acid (Anteiso-C17:0) -> AMP + Diphosphate + Anteiso C170 CoA  (cytosol)
   Genes: AAK05880_1

13. Fatty acid  CoA ligase  Iso C170
   ATP + CoA + Fatty acid (Iso-C17:0) -> AMP + Diphosphate + Iso C170 CoA  (cytosol)
   Genes: AAK05880_1

Genes: AAK04210_1, AAK05185_1, AAK05880_1

Subsystem: Lipids